Path2Models BMID000000141355: Butanoate metabolism
Organism: Helicobacter mustelae (strain ATCC 43772 / LMG 18044 / NCTC 12198 / 12198)
12 reactions and 20 genes.
The model assigns no subsystems; reactions are grouped by the KEGG pathway of their KEGG reaction, so a group may be only a fragment of its pathway. Arrows are two-way because the pipeline did not curate directions.

1. (R)-3-Hydroxybutanoate:NAD+ oxidoreductase (MNXR943_i), EC 1.1.1.30
   (R)-3-hydroxybutanoate + NAD(+) <=> H(+) + NADH(2-) + acetoacetate  (intracellular)
   Genes: HMU10830 or MetaCyc_GJBK_1109_MONOMER

2. succinyl-CoA:acetoacetate CoA-transferase (MNXR3946_i), EC 2.8.3.5
   acetoacetate + succinyl-CoA(5-) <=> acetoacetyl-CoA(4-) + succinate(2-)  (intracellular)
   Genes: HMU10790 or HMU10800

3. Acetyl-CoA:acetyl-CoA C-acetyltransferase (MNXR341_i), EC 2.3.1.16, 2.3.1.9
   CoA + acetoacetyl-CoA(4-) <=> 2 acetyl-CoA(4-)  (intracellular)
   Genes: HMU10780

4. pyruvate:ferredoxin 2-oxidoreductase (CoA-acetylating) (MNXR56605_i), EC 1.2.7.-, 1.2.7.1
   H(+) + CO(2) + reduced ferredoxin + acetyl-CoA(4-) <=> CoA + oxidized ferredoxin + pyruvate  (intracellular)
   Genes: HMU05400 or HMU05410 or HMU05420 or HMU05430 or MetaCyc_GJBK_566_MONOMER or MetaCyc_GJBK_567_MONOMER

5. pyruvate:pyruvate acetaldehydetransferase (decarboxylating) (MNXR392_i), EC 2.2.1.6, 4.1.3.18
   H(+) + 2 pyruvate <=> CO(2) + 2-acetyllactate  (intracellular)
   Genes: HMU11770 or HMU11780 or MetaCyc_GJBK_1207_MONOMER or MetaCyc_GJBK_1208_MONOMER

6. Acetyl-CoA:formate C-acetyltransferase (MNXR4175_i), EC 1.97.1.4, 2.3.1.54
   CoA + pyruvate <=> acetyl-CoA(4-) + formate  (intracellular)
   Genes: HMU05400 or HMU05410 or HMU05420 or HMU05430

7. Succinate:ubiquinone oxidoreductase (MNXR35686_i), EC 1.3.5.1
   succinate(2-) + Ubiquinone <=> Ubiquinol + fumarate(2-)  (intracellular)
   Genes: HMU13880 or HMU13890 or HMU13900

8. (S)-3-Hydroxybutanoyl-CoA hydro-lyase (MNXR1863_i), EC 4.2.1.-, 4.2.1.116, 4.2.1.17, 4.2.1.55
   H2O + crotonoyl-CoA(4-) <=> (S)-3-hydroxybutanoyl-CoA(4-)  (intracellular)

9. ATP:butanoate 1-phosphotransferase (MNXR6040_i), EC 2.7.2.7
   ATP + butyrate <=> butanoyl phosphate(2-) + ADP  (intracellular)
   Genes: MetaCyc_GJBK_33_MONOMER

10. butanoyl-CoA:phosphate butanoyltransferase (MNXR5821_i), EC 2.3.1.19
   CoA + butanoyl phosphate(2-) <=> butanoyl-CoA + phosphate  (intracellular)
   Genes: MetaCyc_GJBK_32_MONOMER

11. butanal:NADP+ oxidoreductase (CoA-acylating) (MNXR6304_i), EC 1.2.1.10, 1.2.1.57
   H(+) + butanoyl-CoA + NADPH <=> butanal + CoA + NADP(+)  (intracellular)

12. R03545 (MNXR5472_i), EC 1.1.1.-
   H(+) + butanal + NADPH <=> butan-1-ol + NADP(+)  (intracellular)